GCA_000828055.2 (dienerlab/2026_strain_course): 4-nitrotoluene degradation II
Organism: an organism or community that the file does not name
3 reactions and 16 genes.

1. 2-Aminomuconate semialdehyde:NAD+ 6-oxidoreductase (rxn02744_c0), EC 1.2.1.32
   H2O + NAD + 2-Aminomuconate semialdehyde <-> 3 H+ + NADH + o-Aminomuconate  (cytosol)
   Genes: CP010523_2_1108 or CP010523_2_1277 or CP010523_2_2298 or CP010523_2_2304 or CP010523_2_2751 or CP010523_2_2806 or CP010523_2_3358 or CP010523_2_3364 or CP010523_2_3783 or CP010523_2_3837 or CP010523_2_4123 or CP010523_2_4450

2. 4-hydroxy-2-oxopentanoate aldolase(p-xylene) (rxn03610_c0), EC 4.1.3.39
   Pyruvate + Propanal <-> 4-Hydroxy-2-oxohexanoate  (cytosol)
   Genes: CP010523_2_1460 or CP010523_2_2080 or CP010523_2_4454 or CP010523_2_565

3. 2-hydroxy-5-methyl-cis,cis-muconic semialdehyde:NAD+ 6-oxidoreductase (rxn03654_c0), EC 1.2.1.32
   H2O + NAD + 2-Hydroxy-5-methyl-cis,cis-muconic semialdehyde <-> 2 H+ + NADH + 2-Hydroxy-5-methyl-cis,cis-muconate  (cytosol)
   Genes: CP010523_2_1108 or CP010523_2_1277 or CP010523_2_2298 or CP010523_2_2304 or CP010523_2_2751 or CP010523_2_2806 or CP010523_2_3358 or CP010523_2_3364 or CP010523_2_3783 or CP010523_2_3837 or CP010523_2_4123 or CP010523_2_4450

Genes: CP010523_2_1108, CP010523_2_1277, CP010523_2_2298, CP010523_2_2304, CP010523_2_2751, CP010523_2_2806, CP010523_2_3358, CP010523_2_3364, CP010523_2_3783, CP010523_2_3837, CP010523_2_4123, CP010523_2_4450, CP010523_2_1460, CP010523_2_2080, CP010523_2_4454, CP010523_2_565